Cardiolipin Biosynthesis CL(i-15:0/i-15:0/i-18:0/i-19:0) (PW539838)

Organism: Mus musculus
Category: Metabolic
Propagated by homology from PW452060

Description
Cardiolipin (CL) is an important component of the inner mitochondrial membrane where it constitutes about 20% of the total lipid composition. It is essential for the optimal function of numerous enzymes that are involved in mitochondrial energy metabolism (Wikipedia). Cardiolipin biosynthesis occurs mainly in the mitochondria, but there also exists an alternative synthesis route for CDP-diacylglycerol that takes place in the endoplasmic reticulum. This second route may supplement this pathway. All membrane-localized enzymes are coloured dark green in the image. First, dihydroxyacetone phosphate (or glycerone phosphate) from glycolysis is used by the cytosolic enzyme glycerol-3-phosphate dehydrogenase [NAD(+)] to synthesize sn-glycerol 3-phosphate. Second, the mitochondrial outer membrane enzyme glycerol-3-phosphate acyltransferase esterifies an acyl-group to the sn-1 position of sn-glycerol 3-phosphate to form 1-acyl-sn-glycerol 3-phosphate (lysophosphatidic acid or LPA). Third, the enzyme 1-acyl-sn-glycerol-3-phosphate acyltransferase converts LPA into phosphatidic acid (PA or 1,2-diacyl-sn-glycerol 3-phosphate) by esterifying an acyl-group to the sn-2 position of the glycerol backbone. PA is then transferred to the inner mitochondrial membrane to continue cardiolipin synthesis. Fourth, magnesium-dependent phosphatidate cytidylyltransferase catalyzes the conversion of PA into CDP-diacylglycerol. Fifth, CDP-diacylglycerol--glycerol-3-phosphate 3-phosphatidyltransferase synthesizes phosphatidylglycerophosphate (PGP). Sixth, phosphatidylglycerophosphatase and protein-tyrosine phosphatase dephosphorylates PGP to form phosphatidylglycerol (PG). Last, cardiolipin synthase catalyzes the synthesis of cardiolipin by transferring a phosphatidyl group from a second CDP-diacylglycerol to PG. It requires a divalent metal cation cofactor.

Reactions among these elements
1. Dihydroxyacetone phosphate + NADH => Glycerol 3-phosphate + NAD; catalysed by Glycerol-3-phosphate dehydrogenase [NAD(+)], cytoplasmic (Gpd1)
2. Isopentadecanoyl-CoA + Glycerol 3-phosphate => Coenzyme A + LysoPA(i-15:0/0:0); catalysed by Glycerol-3-phosphate acyltransferase

Proteins
Glycerol-3-phosphate dehydrogenase [NAD(+)], cytoplasmic (Gpd1, P13707); Glycerol-3-phosphate dehydrogenase [NAD(+)], cytoplasmic (Gpd1, Q5DTS5); 1-Acyl-sn-glycerol-3-phosphate acyltransferase epsilon (Agpat5, Q9D1E8); 1-acyl-sn-glycerol-3-phosphate acyltransferase epsilon (Agpat5, Q8CGN6); Phosphatidate cytidylyltransferase 2 (Cds2, Q99L43); Phosphatidate cytidylyltransferase 2 (Cds2, Q6NSU1); CDP-diacylglycerol--glycerol-3-phosphate 3-phosphatidyltransferase, mitochondrial (Pgs1, Q8BHF7); CDP-diacylglycerol--glycerol-3-phosphate 3-phosphatidyltransferase, mitochondrial (Pgs1, Q8R4R7); Phosphatidylglycerophosphatase and protein-tyrosine phosphatase 1 (Ptpmt1, Q66GT5); Phosphatidylglycerophosphatase and protein-tyrosine phosphatase 1 (Ptpmt1, Q9D622); Glycerol-3-phosphate acyltransferase; Cardiolipin synthase

Genes in the diagram
Gpam, Crls1

Metabolites
CDP-DG(i-15:0/i-15:0); CDP-DG(i-18:0/i-19:0); Coenzyme A; Cytidine monophosphate; Cytidine triphosphate; Dihydroxyacetone phosphate; Glycerol 3-phosphate; Hydrogen Ion; Isopentadecanoyl-CoA; LysoPA(i-15:0/0:0); NAD; NADH; PA(i-15:0/i-15:0); PG(16:0/16:0); Phosphate; Pyrophosphate; Water